Pathway: Pentose phosphate pathway - Anabaena sp. YBS01
KEGG pathway ann00030
Organism: Anabaena sp. YBS01 (Prokaryotes > Bacteria > Cyanobacteriota > Anabaena)
Derived from the reference map by orthology, which does not show that the pathway is active here.
Only part of this genome's gene assignments is listed here.
Class: Metabolism > Carbohydrate metabolism

[Pentose phosphate pathway, non-oxidative phase, fructose-6P => ribose-5P (module M00007, complete in this genome)]
Step 1: D-Fructose 6-phosphate + D-Glyceraldehyde 3-phosphate <=> D-Erythrose 4-phosphate + D-Xylulose 5-phosphate (R01067, EC 2.2.1.1). Catalysed by transketolase: EH233_08520, tkt (EH233_21940).
Step 2: D-Erythrose 4-phosphate + D-Fructose 6-phosphate <=> Sedoheptulose 7-phosphate + D-Glyceraldehyde 3-phosphate. Sedoheptulose 7-phosphate + D-Glyceraldehyde 3-phosphate <=> D-Erythrose 4-phosphate + D-Fructose 6-phosphate (R08575, EC 2.2.1.2). Catalysed by transaldolase: tal (EH233_08650), EH233_22270.
Step 3: Sedoheptulose 7-phosphate + D-Glyceraldehyde 3-phosphate <=> D-Ribose 5-phosphate + D-Xylulose 5-phosphate (R01641, EC 2.2.1.1). Catalysed by transketolase: EH233_08520, tkt.
Step 4: D-Xylulose 5-phosphate <=> D-Ribulose 5-phosphate. D-Ribulose 5-phosphate <=> D-Xylulose 5-phosphate (R01529, EC 5.1.3.1). Catalysed by ribulose-phosphate 3-epimerase: EH233_01930.
Step 5: D-Ribulose 5-phosphate <=> D-Ribose 5-phosphate. D-Ribose 5-phosphate <=> D-Ribulose 5-phosphate (R01056, EC 5.3.1.6). Catalysed by ribose 5-phosphate isomerase A: rpiA (EH233_03755).

[Pentose phosphate pathway (Pentose phosphate cycle) (module M00004, partly present)]
Step 1: beta-D-Glucose 6-phosphate => D-Glucono-1,5-lactone 6-phosphate. Reaction R02736 or R10907.
Step 2: D-Glucono-1,5-lactone 6-phosphate => 6-Phospho-D-gluconate. D-Glucono-1,5-lactone 6-phosphate + H2O <=> 6-Phospho-D-gluconate (R02035, EC 3.1.1.31). Catalysed by 6-phosphogluconolactonase: pgl (EH233_10985).
Step 3: 6-Phospho-D-gluconate => D-Ribulose 5-phosphate. 6-Phospho-D-gluconate + NADP+ <=> D-Ribulose 5-phosphate + CO2 + NADPH + H+ (R01528, EC 1.1.1.44). Catalysed by 6-phosphogluconate dehydrogenase: gnd (EH233_09245), gndA (EH233_18745). Alternatively: 6-Phospho-D-gluconate + NAD+ <=> D-Ribulose 5-phosphate + CO2 + NADH + H+ (R10221, EC 1.1.1.343). Catalysed by 6-phosphogluconate dehydrogenase: gnd, gndA.
Step 4: D-Ribulose 5-phosphate <=> D-Xylulose 5-phosphate. Reaction R01529 (EH233_01930), as in step 4 of module M00007.
Step 5: From the product of step 3: D-Ribulose 5-phosphate <=> D-Ribose 5-phosphate. Reaction R01056 (rpiA), as in step 5 of module M00007.
Step 6: D-Ribose 5-phosphate + D-Xylulose 5-phosphate <=> Sedoheptulose 7-phosphate + D-Glyceraldehyde 3-phosphate. Reaction R01641 (EH233_08520, tkt), as in step 3 of module M00007.
Step 7: Sedoheptulose 7-phosphate + D-Glyceraldehyde 3-phosphate <=> D-Erythrose 4-phosphate + D-Fructose 6-phosphate. Reaction R08575 (tal, EH233_22270), as in step 2 of module M00007.
Step 8: D-Erythrose 4-phosphate + D-Xylulose 5-phosphate <=> D-Fructose 6-phosphate + D-Glyceraldehyde 3-phosphate. Reaction R01067 (EH233_08520, tkt), as in step 1 of module M00007.
Step 9: D-Fructose 6-phosphate <=> alpha-D-Glucose 6-phosphate. alpha-D-Glucose 6-phosphate <=> D-Fructose 6-phosphate (R13199, EC 5.3.1.9). Catalysed by glucose-6-phosphate isomerase: EH233_28655.
Step 10: alpha-D-Glucose 6-phosphate <=> beta-D-Glucose 6-phosphate (R02739, EC 5.3.1.9). Catalysed by glucose-6-phosphate isomerase: EH233_28655.

[Further reactions]
D-Fructose 1,6-bisphosphate <=> D-Glyceraldehyde 3-phosphate. D-Fructose 1,6-bisphosphate <=> Glycerone phosphate + D-Glyceraldehyde 3-phosphate (R01068, EC 4.1.2.13). Catalysed by fructose-bisphosphate aldolase, class II: fba (EH233_25640); fructose-bisphosphate aldolase, class I: EH233_16300.
2-Dehydro-3-deoxy-6-phospho-D-gluconate <=> D-Glyceraldehyde 3-phosphate + Pyruvate (R05605, EC 4.1.2.14). Catalysed by 2-dehydro-3-deoxyphosphogluconate aldolase / (4S)-4-hydroxy-2-oxoglutarate aldolase: EH233_09915.
D-Xylulose 5-phosphate => D-Glyceraldehyde 3-phosphate. D-Xylulose 5-phosphate + Orthophosphate <=> Acetyl phosphate + D-Glyceraldehyde 3-phosphate + H2O (R01621, EC 4.1.2.9). Catalysed by xylulose-5-phosphate/fructose-6-phosphate phosphoketolase: EH233_22285.
D-Fructose 1,6-bisphosphate => D-Fructose 6-phosphate. D-Fructose 1,6-bisphosphate + H2O <=> D-Fructose 6-phosphate + Orthophosphate (R00762, EC 3.1.3.11). Catalysed by fructose-1,6-bisphosphatase I: EH233_08645; fructose-1,6-bisphosphatase II / sedoheptulose-1,7-bisphosphatase: glpX (EH233_25020).
alpha-D-Glucose 6-phosphate <=> beta-D-Fructose 6-phosphate (R02740, EC 5.3.1.9). Catalysed by glucose-6-phosphate isomerase: EH233_28655.
D-Ribose <=> D-Ribose 5-phosphate. ATP + D-Ribose <=> ADP + D-Ribose 5-phosphate (R01051, EC 2.7.1.15). Catalysed by ribokinase: rbsK (EH233_21390).
2-Deoxy-D-ribose 5-phosphate <=> D-Glyceraldehyde 3-phosphate. 2-Deoxy-D-ribose 5-phosphate <=> D-Glyceraldehyde 3-phosphate + Acetaldehyde (R01066, EC 4.1.2.4). Catalysed by deoxyribose-phosphate aldolase: deoC (EH233_04675).
Deoxyribose <=> 2-Deoxy-D-ribose 5-phosphate. 2-Deoxy-D-ribose 5-phosphate + ADP <=> Deoxyribose + ATP (R02750, EC 2.7.1.15). Catalysed by ribokinase: rbsK.

[Modules complete in this genome]
Pentose phosphate pathway, non-oxidative phase, fructose-6P => ribose-5P (M00007)
